D-Alanine metabolism in Staphylococcus succinus
Subsystem of KBase model GCF_001902315.1, a genome-scale metabolic model of Staphylococcus succinus. It holds 3 reactions and 2 genes.
The model file names no subsystems; reactions are grouped by the subsystem or pathway that their identifiers have in BiGG, VMH, KEGG or MetaCyc, so a group may be only a fragment of its pathway.

reaction | equation | compartment | EC | gene rule | PMID
rxn00283_c0: alanine racemase | L-Alanine <=> D-Alanine | cytosol | 5.1.1.1 | BK815_RS00410 | -
rxn00849_c0: D-Alanine:2-oxoglutarate aminotransferase | 2-Oxoglutarate + D-Alanine <=> Pyruvate + D-Glutamate | cytosol | 2.6.1.21 | BK815_RS01615 | -
rxn00851_c0: D-AlanineD-Alanine ligase (ADP-forming) | ATP + 2 D-Alanine => ADP + Phosphate + H+ + Ala-Ala | cytosol | 6.3.2.4 | - | -

Genes: BK815_RS01615, BK815_RS00410